One subsystem of Photobacterium_sp_A22_bc66_testmultiplegenomes (TheMEMOLab/SalmonMicrobialGenomeAtlas_SMGA), a genome-scale metabolic model of an organism or community that the file does not name: 11 reactions and 13 genes.
The model file names no subsystems; reactions are grouped by the subsystem or pathway that their identifiers have in BiGG, VMH, KEGG or MetaCyc, so a group may be only a fragment of its pathway.

- CO2 + Nicotinamide adenine dinucleotide - reduced + 2-Oxobutanoate <=> Nicotinamide adenine dinucleotide + D-erythro-3-Methylmalate in the cytosol. 2R 3S 3 methylmalate NAD plus oxidoreductase (EC 1.1.1.85), encoded by Photobacterium_sp._A22_bc66__testmultiplegenomes.RAST.CDS.24.
- Pyruvate + L-Valine <=> L-Alanine + 3-Methyl-2-oxobutanoate in the cytosol. L Valine pyruvate aminotransferase (EC 2.6.1.66), encoded by Photobacterium_sp._A22_bc66__testmultiplegenomes.RAST.CDS.387.
- H2O + Acetyl-CoA + 3-Methyl-2-oxobutanoate => H+ + Coenzyme A + 3-Carboxy-3-hydroxy-4-methylpentanoate in the cytosol. acetyl CoA 3 methyl 2 oxobutanoate C acetyltransferase thioester hydrolysing carboxymethyl forming (EC 2.3.3.13, 4.1.3.12), encoded by Photobacterium_sp._A22_bc66__testmultiplegenomes.RAST.CDS.23.
- 3-Carboxy-3-hydroxy-4-methylpentanoate <=> H2O + 2-Isopropylmaleate in the cytosol. 2 Isopropylmalate hydro lyase (EC 4.2.1.33), encoded by (Photobacterium_sp._A22_bc66__testmultiplegenomes.RAST.CDS.27 or Photobacterium_sp._A22_bc66__testmultiplegenomes.RAST.CDS.26) or (Photobacterium_sp._A22_bc66__testmultiplegenomes.RAST.CDS.25 and (Photobacterium_sp._A22_bc66__testmultiplegenomes.RAST.CDS.27 or Photobacterium_sp._A22_bc66__testmultiplegenomes.RAST.CDS.26)) or Photobacterium_sp._A22_bc66__testmultiplegenomes.RAST.CDS.25.
- 3-Carboxy-2-hydroxy-4-methylpentanoate <=> H2O + 2-Isopropylmaleate in the cytosol. 3 Isopropylmalate hydro lyase (EC 4.2.1.33), encoded by (Photobacterium_sp._A22_bc66__testmultiplegenomes.RAST.CDS.27 or Photobacterium_sp._A22_bc66__testmultiplegenomes.RAST.CDS.26) or ((Photobacterium_sp._A22_bc66__testmultiplegenomes.RAST.CDS.26 or Photobacterium_sp._A22_bc66__testmultiplegenomes.RAST.CDS.27) and Photobacterium_sp._A22_bc66__testmultiplegenomes.RAST.CDS.25) or Photobacterium_sp._A22_bc66__testmultiplegenomes.RAST.CDS.25.
- Nicotinamide adenine dinucleotide + 3-Carboxy-2-hydroxy-4-methylpentanoate <=> H+ + Nicotinamide adenine dinucleotide - reduced + 3-Carboxy-4-methyl-2-oxopentanoate in the cytosol. 3 Isopropylmalate NAD plus oxidoreductase (EC 1.1.1.85), encoded by Photobacterium_sp._A22_bc66__testmultiplegenomes.RAST.CDS.24.
- H+ + 3-Carboxy-4-methyl-2-oxopentanoate => CO2 + 4-Methyl-2-oxopentanoate in the cytosol. R01652, encoded by unknown gene.
- Nicotinamide adenine dinucleotide phosphate + (R)-2,3-Dihydroxy-3-methylbutanoate <=> H+ + Nicotinamide adenine dinucleotide phosphate - reduced + 2-Oxo-3-hydroxyisovalerate in the cytosol. 2 3 Dihydroxy 3 methylbutanoate NADP plus oxidoreductase isomerizing (EC 1.1.1.86), encoded by Photobacterium_sp._A22_bc66__testmultiplegenomes.RAST.CDS.405.
- Nicotinamide adenine dinucleotide phosphate + (R)-2,3-Dihydroxy-3-methylpentanoate <=> H+ + Nicotinamide adenine dinucleotide phosphate - reduced + (R)-3-Hydroxy-3-methyl-2-oxopentanoate in the cytosol. 2 3 Dihydroxy 3 methylpentanoate NADP plus oxidoreductase isomerizing (EC 1.1.1.86), encoded by Photobacterium_sp._A22_bc66__testmultiplegenomes.RAST.CDS.405.
- (R)-2,3-Dihydroxy-3-methylpentanoate => H2O + (S)-3-Methyl-2-oxopentanoate in the cytosol. 2 3 Dihydroxy 3 methylpentanoate hydro lyase (EC 4.2.1.9), encoded by Photobacterium_sp._A22_bc66__testmultiplegenomes.RAST.CDS.350.
- H+ + Pyruvate + 2-Oxobutanoate => CO2 + (S)-2-Aceto-2-hydroxybutanoate in the cytosol. pyruvate 2 oxobutanoate acetaldehydetransferase decarboxylating (EC 2.2.1.6), encoded by (Photobacterium_sp._A22_bc66__testmultiplegenomes.RAST.CDS.16 or Photobacterium_sp._A22_bc66__testmultiplegenomes.RAST.CDS.17 or Photobacterium_sp._A22_bc66__testmultiplegenomes.RAST.CDS.347) or (Photobacterium_sp._A22_bc66__testmultiplegenomes.RAST.CDS.348 or Photobacterium_sp._A22_bc66__testmultiplegenomes.RAST.CDS.15).

Genes: Photobacterium_sp._A22_bc66__testmultiplegenomes.RAST.CDS.24, Photobacterium_sp._A22_bc66__testmultiplegenomes.RAST.CDS.23, Photobacterium_sp._A22_bc66__testmultiplegenomes.RAST.CDS.387, Photobacterium_sp._A22_bc66__testmultiplegenomes.RAST.CDS.27, Photobacterium_sp._A22_bc66__testmultiplegenomes.RAST.CDS.26, Photobacterium_sp._A22_bc66__testmultiplegenomes.RAST.CDS.25, Photobacterium_sp._A22_bc66__testmultiplegenomes.RAST.CDS.405, Photobacterium_sp._A22_bc66__testmultiplegenomes.RAST.CDS.350, Photobacterium_sp._A22_bc66__testmultiplegenomes.RAST.CDS.16, Photobacterium_sp._A22_bc66__testmultiplegenomes.RAST.CDS.17, Photobacterium_sp._A22_bc66__testmultiplegenomes.RAST.CDS.347, Photobacterium_sp._A22_bc66__testmultiplegenomes.RAST.CDS.348, Photobacterium_sp._A22_bc66__testmultiplegenomes.RAST.CDS.15

Subsystem: Valine, leucine and isoleucine biosynthesis